Pathway: Carbon fixation pathways in prokaryotes - Listeria monocytogenes WSLC1001 (serotype 1/2a)
KEGG pathway lmow00720
Organism: Listeria monocytogenes WSLC1001 (serotype 1/2a) (Prokaryotes > Bacteria > Bacilli > Listeria)
Derived from the reference map by orthology, which does not show that the pathway is active here.
Class: Metabolism > Energy metabolism

Phosphate acetyltransferase-acetate kinase pathway, acetyl-CoA => acetate (module M00579, complete in this genome)
1) Acetyl-CoA <=> Acetyl phosphate. Acetyl-CoA + Orthophosphate <=> CoA + Acetyl phosphate (R00230, EC 2.3.1.8). Catalysed by phosphate acetyltransferase: eutD (AX10_04770).
2) Acetyl phosphate <=> Acetate. ATP + Acetate <=> ADP + Acetyl phosphate (R00315, EC 2.7.2.1). Catalysed by acetate kinase: AX10_01990, AX10_14345.

Reductive citrate cycle (Arnon-Buchanan cycle) (module M00173, partly present)
1) Acetyl-CoA => Pyruvate. 2 Reduced ferredoxin + Acetyl-CoA + CO2 + 2 H+ <=> 2 Oxidized ferredoxin + Pyruvate + CoA (R01196, EC 1.2.7.1). Catalysed by pyruvate-ferredoxin/flavodoxin oxidoreductase: AX10_12675. Alternatively: Pyruvate + CoA + Oxidized flavodoxin <=> Acetyl-CoA + CO2 + Reduced flavodoxin (R10866, EC 1.2.8.1). Catalysed by pyruvate-ferredoxin/flavodoxin oxidoreductase: AX10_12675.
2) Pyruvate => Phosphoenolpyruvate. ATP + Pyruvate + Orthophosphate <=> AMP + Phosphoenolpyruvate + Diphosphate (R00206, EC 2.7.9.1). Catalysed by pyruvate, orthophosphate dikinase: AX10_03575.
3) Phosphoenolpyruvate => Oxaloacetate. Reaction R00345. No gene is listed for this step.
* Alternative to steps 2-3: Pyruvate => Oxaloacetate. ATP + Pyruvate + HCO3- <=> ADP + Orthophosphate + Oxaloacetate (R00344, EC 6.4.1.1). Catalysed by pyruvate carboxylase: AX10_13940.
4) Oxaloacetate => (S)-Malate. Reaction R00342. No gene is listed for this step.
5) (S)-Malate <=> Fumarate. (S)-Malate <=> Fumarate + H2O (R01082, EC 4.2.1.2). Catalysed by fumarate hydratase, class II: fumC (AX10_05420).
6) Fumarate <=> Succinate. Reaction R02164 or R00402. No gene is listed for this step.
7) Succinate => Succinyl-CoA. Reaction R00405. No gene is listed for this step.
8) Succinyl-CoA => 2-Oxoglutarate. Reaction R01197. No gene is listed for this step.
9) 2-Oxoglutarate => Isocitrate. Isocitrate + NADP+ <=> 2-Oxoglutarate + CO2 + NADPH + H+ (R00267, EC 1.1.1.42). Catalysed by isocitrate dehydrogenase: AX10_01915.
10) Isocitrate => cis-Aconitate. Isocitrate <=> cis-Aconitate + H2O (R01900, EC 4.2.1.3). Catalysed by aconitate hydratase A / 2-methylisocitrate dehydratase: AX10_02295.
11) cis-Aconitate => Citrate. Citrate <=> cis-Aconitate + H2O (R01325, EC 4.2.1.3). Catalysed by aconitate hydratase A / 2-methylisocitrate dehydratase: AX10_02295.
12) Citrate => (3S)-Citryl-CoA. Reaction R01322. No gene is listed for this step.
13) (3S)-Citryl-CoA => Oxaloacetate + Acetyl-CoA. Reaction R00354. No gene is listed for this step.

Further reactions
* Acetyl-CoA => Malonyl-CoA. ATP + Acetyl-CoA + HCO3- <=> ADP + Orthophosphate + Malonyl-CoA (R00742, EC 6.4.1.2). Catalysed by acetyl-CoA carboxylase, biotin carboxylase subunit: AX10_00860; acetyl-CoA carboxylase carboxyl transferase subunit alpha: AX10_01945; acetyl-CoA carboxylase carboxyl transferase subunit beta: AX10_01950; acetyl-CoA carboxylase biotin carboxyl carrier protein: AX10_00855.
* Acetoacetyl-CoA => Acetyl-CoA. 2 Acetyl-CoA <=> CoA + Acetoacetyl-CoA (R00238, EC 2.3.1.9). Catalysed by acetyl-CoA C-acetyltransferase: AX10_01150.
* Formate + Tetrahydrofolate => 10-Formyltetrahydrofolate. Tetrahydrofolate + Formate + ATP <=> ADP + Orthophosphate + 10-Formyltetrahydrofolate (R00943, EC 6.3.4.3). Catalysed by formate--tetrahydrofolate ligase: AX10_03620.
* 10-Formyltetrahydrofolate => 5,10-Methenyltetrahydrofolate. 5,10-Methenyltetrahydrofolate + H2O <=> 10-Formyltetrahydrofolate + H+ (R01655, EC 3.5.4.9). Catalysed by methylenetetrahydrofolate dehydrogenase (NADP+) / methenyltetrahydrofolate cyclohydrolase: AX10_00875.
* 5,10-Methenyltetrahydrofolate => 5,10-Methylenetetrahydrofolate. 5,10-Methylenetetrahydrofolate + NADP+ <=> 5,10-Methenyltetrahydrofolate + NADPH (R01220, EC 1.5.1.5). Catalysed by methylenetetrahydrofolate dehydrogenase (NADP+) / methenyltetrahydrofolate cyclohydrolase: AX10_00875.
* Acetate => Acetyl-CoA. ATP + Acetate + CoA <=> AMP + Diphosphate + Acetyl-CoA (R00235, EC 6.2.1.1). Catalysed by acetyl-CoA synthetase: AX10_07775.

Modules complete in this genome
* Phosphate acetyltransferase-acetate kinase pathway, acetyl-CoA => acetate (M00579)
